Histidine metabolism in an organism or community that the file does not name
Subsystem of sc_annotated_hierarchical (weilandtd/flux-transfomer), a genome-scale metabolic model of an organism or community that the file does not name. It holds 10 reactions.
The model file names no subsystems; reactions are grouped by the subsystem or pathway that their identifiers have in BiGG, VMH, KEGG or MetaCyc, so a group may be only a fragment of its pathway.

- ATP + ribose-5-phosphate => AMP + H+ + PRPP in the cytosol. Phosphoribosylpyrophosphate synthetase (EC 2.7.6.1), no gene assigned.
- ATP + H+ + PRPP => diphosphate + 5-phosphoribosyl-ATP in the cytosol. ATP phosphoribosyltransferase (EC 2.4.2.17), no gene assigned.
- H2O + 5-phosphoribosyl-ATP => 2 H+ + diphosphate + 1-(5-phosphoribosyl)-5'-AMP in the cytosol. Phosphoribosyl-ATP pyrophosphatase (EC 3.6.1.31), no gene assigned.
- H2O + 1-(5-phosphoribosyl)-5'-AMP => 1-(5-phospho-D-ribosyl)-5-[(5-phospho-D-ribosylamino)methylideneamino]imidazole-4-carboxamide in the cytosol. Phosphoribosyl-AMP cyclohydrolase (EC 3.5.4.19), no gene assigned.
- 1-(5-phospho-D-ribosyl)-5-[(5-phospho-D-ribosylamino)methylideneamino]imidazole-4-carboxamide => 5-[(5-phospho-1-deoxy-D-ribulos-1-ylamino)methylideneamino]-1-(5-phospho-D-ribosyl)imidazole-4-carboxamide in the cytosol. 1-(5-phosphoribosyl)-5-[(5-phosphoribosylamino)methylideneamino)imidazole-4-carboxamide isomerase (EC 5.3.1.16), no gene assigned.
- L-glutamine + 5-[(5-phospho-1-deoxy-D-ribulos-1-ylamino)methylideneamino]-1-(5-phospho-D-ribosyl)imidazole-4-carboxamide => AICAR + D-erythro-1-(imidazol-4-yl)glycerol 3-phosphate + L-glutamate + H+ in the cytosol. Imidazole-glycerol-3-phosphate synthase (EC 2.4.2.-, 4.1.3.-, 4.3.2.), no gene assigned.
- D-erythro-1-(imidazol-4-yl)glycerol 3-phosphate => H2O + 3-(imidazol-4-yl)-2-oxopropyl dihydrogen phosphate in the cytosol. Imidazoleglycerol-phosphate dehydratase (EC 4.2.1.19), no gene assigned.
- L-glutamate + 3-(imidazol-4-yl)-2-oxopropyl dihydrogen phosphate => 2-oxoglutarate + L-histidinol phosphate in the cytosol. Histidinol-phosphate transaminase (EC 2.6.1.9), no gene assigned.
- H2O + L-histidinol phosphate => L-histidinol + phosphate in the cytosol. Histidinol-phosphatase (EC 3.1.3.15), no gene assigned.
- H2O + L-histidinol + 2 NAD => 3 H+ + L-histidine + 2 NADH in the cytosol. Histidinol dehydrogenase (EC 1.1.1.23), no gene assigned.